mTOR signaling pathway - Pteropus vampyrus (Indian flying fox)
KEGG pathway pgig04150
Organism: Pteropus vampyrus (Indian flying fox) (Eukaryotes > Animals > Mammals > Chiroptera)
Projected from a reference pathway through KEGG orthologs, so not all of it need apply to this organism.
Class: Environmental Information Processing > Signal transduction

## Interactions and regulation (reference wiring, genes placed by orthology)
- L-Leucine inhibits SESN2.
- SESN2 inhibits MIOS/WDR24/WDR59.
- MIOS/WDR24/WDR59 inhibits DEPDC5/NPRL2/NPRL3.
- DEPDC5/NPRL2/NPRL3 inhibits RRAGB/RRAGA.
- RRAGB/RRAGA binds RRAGC/RRAGD.
- L-Arginine inhibits CASTOR1.
- CASTOR1 inhibits MIOS/WDR24/WDR59.
- CASTOR1 binds CASTOR2.
- SLC7A5 binds SLC3A2.
- AMP activates PRKAA1/PRKAA2.
- PRKAA1/PRKAA2 activates the complex of TSC1/TSC2 + TBC1D7 by phosphorylation.
- PRKAA1/PRKAA2 inhibits MTOR by phosphorylation.
- The complex of TSC1/TSC2 + TBC1D7 inhibits RHEB.
- RHEB activates MTOR.
- MTOR binds MLST8, TELO2, RPTOR and TTI1.
- MTOR activates CLIP1, GRB10, LPIN2/LPIN3/LPIN1 and RPS6KB2/RPS6KB1 by phosphorylation.
- MTOR inhibits ULK1/ULK2 and EIF4EBP1 by phosphorylation.
- TELO2 binds TTI1.
- EIF4EBP1 inhibits EIF4E group (EIF4E, EIF4E2, EIF4E1B, 120615834 [EIF4E]).
- RPS6KB2/RPS6KB1 activates EIF4B and RPS6 group (RPS6, 120595025 [RP-S6e], 120604299 [RP-S6e], 120615108 [RP-S6e]) by phosphorylation.
- The complex of STK11 + STRADA/STRADB + CAB39L/CAB39 activates PRKAA1/PRKAA2 by phosphorylation.
- SLC38A9 activates LAMTOR1 group (LAMTOR1, LAMTOR2, LAMTOR3, LAMTOR4, LAMTOR5, 120603394 [LAMTOR4]).
- LAMTOR1 group activates the complex of RRAGB/RRAGA + RRAGC/RRAGD.
- The complex of RRAGB/RRAGA + RRAGC/RRAGD activates MTOR.
- ATP6V1A group (ATP6V1A, ATP6V1B1, ATP6V1B2, ATP6V1C1, ATP6V1C2, ATP6V1D, ATP6V1E1, ATP6V1E2, ATP6V1F, ATP6V1G1, ATP6V1G2, ATP6V1G3, ATP6V1H) activates LAMTOR1 group.
- FNIP1/FNIP2 binds FLCN.
- The complex of FLCN + FNIP1/FNIP2 activates the complex of RRAGB/RRAGA + RRAGC/RRAGD.
- SKP2 inhibits RRAGB/RRAGA by ubiquitination.
- RNF152 inhibits RRAGB/RRAGA by ubiquitination.
- WNT1 group (WNT1, WNT2B, WNT2, WNT3, WNT3A, WNT4, WNT5A, WNT5B, WNT6, WNT7B, WNT7A, WNT8A, WNT8B, WNT9B, WNT9A, WNT10A, WNT10B, WNT11, WNT16) activates the complex of FZD7 group (FZD7, FZD1, FZD2, FZD3, FZD4, FZD5, FZD8, FZD6, FZD9, FZD10) + LRP5/LRP6.
- The complex of FZD7 group + LRP5/LRP6 activates DVL2/DVL3/DVL1.
- DVL2/DVL3/DVL1 inhibits GSK3B.
- GSK3B activates the complex of TSC1/TSC2 + TBC1D7 by phosphorylation.
- TNF activates TNFRSF1A.
- TNFRSF1A activates IKBKB.
- IKBKB inhibits the complex of TSC1/TSC2 + TBC1D7 by phosphorylation.
- FZD7 group binds LRP5/LRP6.
- DDIT4 activates the complex of TSC1/TSC2 + TBC1D7.
- DEPTOR inhibits MTOR.
- PTEN inhibits Phosphatidylinositol-3,4,5-trisphosphate by phosphorylation.
- Phosphatidylinositol-3,4,5-trisphosphate activates PDPK1.
- PDPK1 activates AKT2/AKT1/AKT3 by phosphorylation.
- AKT2/AKT1/AKT3 activates CHUK.
- AKT2/AKT1/AKT3 inhibits AKT1S1 and the complex of TSC1/TSC2 + TBC1D7 by phosphorylation.
- AKT1S1 inhibits RPTOR and MTOR.
- CHUK activates MTOR by phosphorylation.
- MTOR binds RICTOR.
- MTOR activates RHOA, PRKCA/PRKCB/PRKCG and 120615796 [SGK1] by phosphorylation.
- RICTOR binds MAPKAP1 and PRR5/PRR5L.
- IGF1/INS activates IGF1R/INSR.
- IGF1R/INSR activates GRB2 and IRS1.
- GRB2 activates SOS2/SOS1.
- SOS2/SOS1 activates HRAS/KRAS/NRAS.
- HRAS/KRAS/NRAS activates BRAF/RAF1.
- BRAF/RAF1 activates MAP2K1/MAP2K2 by phosphorylation.
- MAP2K1/MAP2K2 activates MAPK1/MAPK3 by phosphorylation.
- MAPK1/MAPK3 activates RPS6KA3 group (RPS6KA3, RPS6KA1, RPS6KA6, RPS6KA2) by phosphorylation.
- MAPK1/MAPK3 inhibits the complex of TSC1/TSC2 + TBC1D7 by phosphorylation.
- RPS6KA3 group inhibits the complex of TSC1/TSC2 + TBC1D7 by phosphorylation.
- IRS1 activates PIK3CB group (PIK3CB, PIK3CD, PIK3CA, PIK3R2, PIK3R1, 120620206 [PIK3R1_2_3]) by phosphorylation.
- PIK3CB group activates Phosphatidylinositol-3,4,5-trisphosphate.
- PIK3CB group activates MTOR by phosphorylation.
- GRB10 inhibits IGF1R/INSR.
- RPS6KB2/RPS6KB1 inhibits IRS1 by phosphorylation.

## Genes
- WNT2B (120585033): protein Wnt-2b isoform X1 [K00182]
- WNT2 (120601108): protein Wnt-2 [K00182]
- WNT3 (120589261): proto-oncogene Wnt-3 [K00312]
- WNT3A (120616644): protein Wnt-3a [K00312]
- WNT4 (120596198): protein Wnt-4 [K00408]
- WNT5A (120606289): protein Wnt-5a isoform X1 [K00444]
- WNT5B (120607346): protein Wnt-5b isoform X1 [K00444]
- WNT6 (120587668): protein Wnt-6 isoform X1 [K00445]
- WNT7B (120602874): protein Wnt-7b isoform X1 [K00572]
- WNT7A (120613810): protein Wnt-7a isoform X1 [K00572]
- WNT8A (120581156): protein Wnt-8a isoform X1 [K00714]
- WNT8B (120608938): protein Wnt-8b [K00714]
- PIK3CB (120582132): phosphatidylinositol 4,5-bisphosphate 3-kinase catalytic subunit beta isoform isoform X1 [K00922; EC 2.7.1.153]
- PIK3CD (120585845): LOW QUALITY PROTEIN: phosphatidylinositol 4,5-bisphosphate 3-kinase catalytic subunit delta isoform [K00922; EC 2.7.1.153]
- PIK3CA (120596984): LOW QUALITY PROTEIN: phosphatidylinositol 4,5-bisphosphate 3-kinase catalytic subunit alpha isoform [K00922; EC 2.7.1.153]
- WNT9B (120589260): protein Wnt-9b [K01064]
- WNT9A (120616643): protein Wnt-9a isoform X1 [K01064]
- PTEN (120609356): phosphatidylinositol 3,4,5-trisphosphate 3-phosphatase and dual-specificity protein phosphatase PTEN isoform X1 [K01110; EC 3.1.3.16, 3.1.3.48, 3.1.3.67]
- WNT10A (120587739): protein Wnt-10a [K01357]
- WNT10B (120618208): protein Wnt-10b [K01357]
- WNT11 (120590369): protein Wnt-11 [K01384]
- WNT16 (120601159): protein Wnt-16 [K01558]
- ATP6V1H (120607248): V-type proton ATPase subunit H isoform X1 [K02144]
- ATP6V1A (120586637): V-type proton ATPase catalytic subunit A isoform X1 [K02145; EC 7.1.2.2]
- ATP6V1B1 (120594507): V-type proton ATPase subunit B, kidney isoform [K02147]
- ATP6V1B2 (120606610): V-type proton ATPase subunit B, brain isoform [K02147]
- ATP6V1C1 (120595414): V-type proton ATPase subunit C 1 isoform X1 [K02148]
- ATP6V1C2 (120621961): V-type proton ATPase subunit C 2 isoform X1 [K02148]
- ATP6V1D (120612760): V-type proton ATPase subunit D [K02149]
- ATP6V1E1 (120607358): V-type proton ATPase subunit E 1 [K02150]
- ATP6V1E2 (120622103): V-type proton ATPase subunit E 2 [K02150]
- ATP6V1F (120601220): V-type proton ATPase subunit F [K02151]
- ATP6V1G1 (120605797): V-type proton ATPase subunit G 1 [K02152]
- ATP6V1G2 (120618948): V-type proton ATPase subunit G 2 [K02152]
- ATP6V1G3 (120619228): V-type proton ATPase subunit G 3 [K02152]
- FZD2 (120589224): frizzled-2 [K02235]
- FZD3 (120613253): frizzled-3 isoform X1 [K02329]
- DVL2 (120589630): segment polarity protein dishevelled homolog DVL-2 isoform X1 [K02353]
- DVL3 (120593039): LOW QUALITY PROTEIN: segment polarity protein dishevelled homolog DVL-3 [K02353]
- DVL1 (120614091): segment polarity protein dishevelled homolog DVL-1 isoform X1 [K02353]
- FZD4 (120590461): frizzled-4 [K02354]
- FZD5 (120587587): frizzled-5 [K02375]
- FZD8 (120593264): frizzled-8 [K02375]
- FZD6 (120595684): frizzled-6 [K02376]
- FZD7 (120587540): frizzled-7 [K02432]
- FZD1 (120615046): frizzled-1 [K02432]
- PIK3R2 (120606549): phosphatidylinositol 3-kinase regulatory subunit beta [K02649]
- PIK3R1 (120608247): phosphatidylinositol 3-kinase regulatory subunit alpha isoform X1 [K02649]
- 120620206: phosphoinositide-3-kinase regulatory subunit alpha/beta/delta [K02649]
- PRKCA (120600384): protein kinase C alpha type [K02677; EC 2.7.11.13]
- HRAS (120584662): GTPase HRas isoform X1 [K02833]
- FZD9 (120591641): frizzled-9 [K02842]
- FZD10 (120615989): frizzled-10 [K02842]
- 120595025: small subunit ribosomal protein S6e [K02991]
- 120604299: small subunit ribosomal protein S6e [K02991]
- RPS6 (120608272): 40S ribosomal protein S6 [K02991]
- 120615108: small subunit ribosomal protein S6e [K02991]
- LRP5 (120584733): LOW QUALITY PROTEIN: low-density lipoprotein receptor-related protein 5 [K03068]
- LRP6 (120613720): low-density lipoprotein receptor-related protein 6 [K03068]
- GSK3B (120586669): glycogen synthase kinase-3 beta isoform X1 [K03083; EC 2.7.11.26]
- SOS2 (120604448): son of sevenless homolog 2 [K03099]
- SOS1 (120621751): son of sevenless homolog 1 isoform X1 [K03099]
- TNF (120618944): tumor necrosis factor [K03156]
- TNFRSF1A (120611633): tumor necrosis factor receptor superfamily member 1A [K03158]
- WNT1 (120618559): proto-oncogene Wnt-1 [K03209]
- EIF4B (120602153): eukaryotic translation initiation factor 4B isoform X1 [K03258]
- EIF4E (120588339): eukaryotic translation initiation factor 4E [K03259]
- EIF4E2 (120597214): eukaryotic translation initiation factor 4E type 2 isoform X1 [K03259]
- 120615834: translation initiation factor 4E [K03259]
- EIF4E1B (120616548): eukaryotic translation initiation factor 4E type 1B [K03259]
- SKP2 (120586194): S-phase kinase-associated protein 2 isoform X1 [K03875]
- GRB2 (120600272): growth factor receptor-bound protein 2 [K04364]
- BRAF (120601203): serine/threonine-protein kinase B-raf isoform X1 [K04365; EC 2.7.11.1]
- RAF1 (120621476): RAF proto-oncogene serine/threonine-protein kinase isoform X1 [K04366; EC 2.7.11.1]
- MAP2K1 (120604492): dual specificity mitogen-activated protein kinase kinase 1 isoform X1 [K04368; EC 2.7.12.2]
- MAP2K2 (120615382): dual specificity mitogen-activated protein kinase kinase 2 isoform X1 [K04369; EC 2.7.12.2]
- LAMTOR3 (120591252): ragulator complex protein LAMTOR3 isoform X1 [K04370]
- MAPK1 (120606851): mitogen-activated protein kinase 1 isoform X1 [K04371; EC 2.7.11.24]
- MAPK3 (120620121): LOW QUALITY PROTEIN: mitogen-activated protein kinase 3 [K04371; EC 2.7.11.24]
- RPS6KA3 (120594292): ribosomal protein S6 kinase alpha-3 isoform X1 [K04373; EC 2.7.11.1]
- RPS6KA1 (120595986): ribosomal protein S6 kinase alpha-1 isoform X1 [K04373; EC 2.7.11.1]
- RPS6KA6 (120608284): ribosomal protein S6 kinase alpha-6 [K04373; EC 2.7.11.1]
- RPS6KA2 (120618267): ribosomal protein S6 kinase alpha-2 [K04373; EC 2.7.11.1]
- AKT2 (120595669): RAC-beta serine/threonine-protein kinase isoform X1 [K04456; EC 2.7.11.1]
- AKT1 (120613959): RAC-alpha serine/threonine-protein kinase isoform X1 [K04456; EC 2.7.11.1]
- AKT3 (120619079): RAC-gamma serine/threonine-protein kinase isoform X1 [K04456; EC 2.7.11.1]
- CHUK (120609204): inhibitor of nuclear factor kappa-B kinase subunit alpha isoform X1 [K04467; EC 2.7.11.10]
- RHOA (120582355): transforming protein RhoA [K04513]
- INS (120584612): insulin [K04526]
- INSR (120599285): insulin receptor isoform X1 [K04527; EC 2.7.10.1]
- RPS6KB2 (120584753): ribosomal protein S6 kinase beta-2 isoform X1 [K04688; EC 2.7.11.1]
- RPS6KB1 (120620825): ribosomal protein S6 kinase beta-1 isoform X1 [K04688; EC 2.7.11.1]
- IGF1R (120587362): insulin-like growth factor 1 receptor [K05087; EC 2.7.10.1]
- IGF1 (120614955): insulin-like growth factor I isoform X1 [K05459]
- PDPK1 (120620273): 3-phosphoinositide-dependent protein kinase 1 isoform X1 [K06276; EC 2.7.11.1]
- SLC3A2 (120600658): 4F2 cell-surface antigen heavy chain [K06519]
- PRKAA1 (120586161): 5'-AMP-activated protein kinase catalytic subunit alpha-1 isoform X1 [K07198; EC 2.7.11.31]
- PRKAA2 (120621730): 5'-AMP-activated protein kinase catalytic subunit alpha-2 isoform X1 [K07198; EC 2.7.11.31]
- MTOR (120585826): serine/threonine-protein kinase mTOR [K07203; EC 2.7.11.1]
- RPTOR (120600162): regulatory-associated protein of mTOR isoform X1 [K07204]
- EIF4EBP1 (120595621): eukaryotic translation initiation factor 4E-binding protein 1 [K07205]
- TSC1 (120602738): hamartin isoform X1 [K07206]
- TSC2 (120620251): tuberin isoform X1 [K07207]
- RHEB (120601454): GTP-binding protein Rheb [K07208]
- IKBKB (120595665): inhibitor of nuclear factor kappa-B kinase subunit beta isoform X1 [K07209; EC 2.7.11.10]
- STK11 (120583692): serine/threonine-protein kinase STK11 isoform X1 [K07298; EC 2.7.11.1]
- KRAS (120618351): GTPase KRas isoform X1 [K07827]
- NRAS (120585069): GTPase NRas isoform X1 [K07828]
- MLST8 (120620262): target of rapamycin complex subunit LST8 isoform X1 [K08266]
- RICTOR (120586170): rapamycin-insensitive companion of mTOR [K08267]
- ULK2 (120589825): serine/threonine-protein kinase ULK2 isoform X1 [K08269; EC 2.7.11.1]
- DDIT4 (120609513): DNA damage-inducible transcript 4 protein [K08270]
- STRADA (120600286): STE20-related kinase adapter protein alpha isoform X1 [K08271]
- CAB39L (120583856): calcium-binding protein 39-like [K08272]
- CAB39 (120597083): calcium-binding protein 39 [K08272]
- FLCN (120589881): folliculin [K09594]
- CLIP1 (120616048): CAP-Gly domain-containing linker protein 1 isoform X1 [K10421]
- TELO2 (120620219): telomere length regulation protein TEL2 homolog isoform X1 [K11137]
- 120615796: serum/glucocorticoid-regulated kinase 1 [K13302; EC 2.7.11.1]
- SLC7A5 (120622908): solute carrier family 7 (L-type amino acid transporter), member 5 [K13780]
- SLC38A9 (120608184): solute carrier family 38 (sodium-coupled neutral amino acid transporter), member 9 [K14995]
- RNF152 (120584552): E3 ubiquitin-protein ligase RNF152 [K15705; EC 2.3.2.27]
- LPIN2 (120588069): phosphatidate phosphatase LPIN2 isoform X1 [K15728; EC 3.1.3.4]
- LPIN3 (120603674): phosphatidate phosphatase LPIN3 isoform X1 [K15728; EC 3.1.3.4]
- LPIN1 (120621953): phosphatidate phosphatase LPIN1 isoform X1 [K15728; EC 3.1.3.4]
- IRS1 (120597107): insulin receptor substrate 1 [K16172]
- AKT1S1 (120615527): proline-rich AKT1 substrate 1 isoform X1 [K16184]
- RRAGB (120593525): ras-related GTP-binding protein B isoform X1 [K16185]
- RRAGA (120608488): ras-related GTP-binding protein A [K16185]
- RRAGC (120593278): ras-related GTP-binding protein C [K16186]
- RRAGD (120594817): ras-related GTP-binding protein D isoform X1 [K16186]
- LAMTOR5 (120585006): ragulator complex protein LAMTOR5 [K16344]
- STRADB (120587533): STE20-related kinase adapter protein beta isoform X1 [K17532]
- PRKCB (120584534): protein kinase C beta type isoform X1 [K19662; EC 2.7.11.13]
- PRKCG (120616484): protein kinase C gamma type [K19663; EC 2.7.11.13]
- GRB10 (120602483): growth factor receptor-bound protein 10 [K20064]
- SESN2 (120595963): sestrin-2 [K20394]
- TBC1D7 (120598874): TBC1 domain family member 7 [K20396]
- LAMTOR1 (120590294): ragulator complex protein LAMTOR1 [K20397]
- LAMTOR2 (120619760): ragulator complex protein LAMTOR2 [K20398]
- LAMTOR4 (120591829): ragulator complex protein LAMTOR4 [K20399]
- 120603394: ragulator complex protein LAMTOR4 [K20399]
- FNIP1 (120616526): folliculin-interacting protein 1 [K20400]
- FNIP2 (120613454): folliculin-interacting protein 2 [K20401]
- DEPTOR (120595406): DEP domain-containing mTOR-interacting protein [K20402]
- TTI1 (120603644): TELO2-interacting protein 1 homolog [K20403]
- DEPDC5 (120601997): SEA/GATOR complex protein SEA1/DEPDC5 [K20404]
- NPRL2 (120582386): nitrogen permease regulator 2 [K20405]
- NPRL3 (120620158): nitrogen permease regulator 3 [K20406]
- MIOS (120614984): SEA/GATOR complex protein SEA4/MIOS [K20407]
- WDR24 (120620192): SEA/GATOR complex protein SEA2/WDR24 [K20408]
- WDR59 (120617373): SEA/GATOR complex protein SEA3/WDR59 [K20409]
- MAPKAP1 (120601715): target of rapamycin complex 2 subunit MAPKAP1/AVO1 [K20410]
- PRR5 (120602890): proline-rich protein 5 [K20411]
- PRR5L (120606074): proline-rich protein 5 [K20411]
- ULK1 (120615974): serine/threonine-protein kinase ULK1 isoform X1 [K21357; EC 2.7.11.1]
- CASTOR1 (120601896): cytosolic arginine sensor for mTORC1 subunit 1 [K23080]
- CASTOR2 (120591788): cytosolic arginine sensor for mTORC1 subunit 2 [K23081]
